Chloroalkane and chloroalkene degradation in Lactobacillus crispatus
Subsystem of Lactobacillus crispatus strain VMC5 (Tjmoutinho/Lactobacillus), a genome-scale metabolic model of Lactobacillus crispatus. It holds 3 reactions and 4 genes.
The model file names no subsystems; reactions are grouped by the subsystem or pathway that their identifiers have in BiGG, VMH, KEGG or MetaCyc, so a group may be only a fragment of its pathway.

- NAD + trans-3-Chloro-2-propene-1-ol <=> NADH + H+ + 3-Chloroallyl aldehyde in the cytosol. trans-3-Chloro-2-propene-1-ol:NAD+ oxidoreductase (EC 1.1.1.1), encoded by 47770_._31_._peg_._2512 or 47770_._31_._peg_._2513 or 47770_._31_._peg_._663.
- NAD + cis-3-Chloro-2-propene-1-ol <=> NADH + H+ + cis-3-Chloroallyl aldehyde in the cytosol. cis-3-Chloro-2-propene-1-ol:NAD+ oxidoreductase (EC 1.1.1.1), encoded by 47770_._31_._peg_._2512 or 47770_._31_._peg_._2513 or 47770_._31_._peg_._663.
- H2O + Dichloromethane <=> Formaldehyde + 2 H+ + 2 Cl- in the cytosol. dichloromethane chloride-lyase (adding H2O; chloride-hydrolysing; formaldehyde-forming) (EC 4.5.1.3), encoded by 47770_._31_._peg_._1406.